Peptidoglycan biosynthesis in Desulfovibrio desulfuricans ATCC 27774
Subsystem of KBase model GCF_000022125.1, a genome-scale metabolic model of Desulfovibrio desulfuricans ATCC 27774. It holds 5 reactions and 3 genes.
The model file names no subsystems; reactions are grouped by the subsystem or pathway that their identifiers have in BiGG, VMH, KEGG or MetaCyc, so a group may be only a fragment of its pathway.

1. Undecaprenyl-diphosphate phosphohydrolase, EC 3.6.1.27
   H2O + Bactoprenyl diphosphate => Phosphate + 2 H+ + Undecaprenylphosphate  (cytosol)
   Genes: DDES_RS07450
   KEGG R05627

2. UDPMurAc(oyl-L-Ala-D-gamma-Glu-L-Lys-D-Ala-D-Ala):undecaprenyl-phosphate phospho-N-acetylmuramoyl-pentapeptide-transferase, EC 2.7.8.13
   Undecaprenylphosphate + UDPMurAc(oyl-L-Ala-D-gamma-Glu-L-Lys-D-Ala-D-Ala) <=> UMP + MurAc(oyl-L-Ala-D-gamma-Glu-L-Lys-D-Ala-D-Ala)-diphospho- undecaprenol  (cytosol)
   Genes: DDES_RS05845
   KEGG R05629

3. UDP-N-acetylmuramoyl-L-alanyl-gamma-D-glutamyl-meso-2,6-diaminopimeloyl-D-alanyl-D-alanine:undecaprenyl-phosphate phospho-N-acetylmuramoyl-pentapeptide-transferase, EC 2.7.8.13
   Undecaprenylphosphate + UDP-N-acetylmuramoyl-L-alanyl-D-glutamyl-6-carboxy-L-lysyl-D-alanyl- D-alanine <=> UMP + Undecaprenyl-diphospho-N-acetylmuramoyl-L-alanyl-D-glutamyl-meso-2-6-diaminopimeloyl-D-alanyl-D-alanine  (cytosol)
   Genes: DDES_RS05845
   KEGG R05630

4. UDP-N-acetyl-D-glucosamine:undecaprenyl-diphospho-N-acetylmuramoyl-L-alanyl-gamma-D-glutamyl-meso-2,6-diaminopimeloyl-D-alanyl-D-alanine 4-beta-N-acetylglucosaminlytransferase, EC 2.4.1.227
   UDP-N-acetylglucosamine + Undecaprenyl-diphospho-N-acetylmuramoyl-L-alanyl-D-glutamyl-meso-2-6-diaminopimeloyl-D-alanyl-D-alanine <=> UDP + Undecaprenyl-diphospho-N-acetylmuramoyl--N-acetylglucosamine-L-ala-D-glu-meso-2-6-diaminopimeloyl-D-ala-D-ala  (cytosol)
   Genes: DDES_RS05860
   KEGG R05032

5. UDP-N-acetyl-D-glucosamine:N-acetyl-alpha-D-muramyl(oyl-L-Ala-gamma-D-Glu-L-Lys-D-Ala-D-Ala)-diphosphoundecaprenol 4-beta-N-acetylglucosaminlytransferase, EC 2.4.1.227
   UDP-N-acetylglucosamine + MurAc(oyl-L-Ala-D-gamma-Glu-L-Lys-D-Ala-D-Ala)-diphospho- undecaprenol <=> UDP + Undecaprenyl-diphospho-N-acetylmuramoyl-(N-acetylglucosamine)-L-alanyl-gamma-D-glutamyl-L-lysyl-D-alanyl-D-alanine  (cytosol)
   Genes: DDES_RS05860
   KEGG R05662

Genes: DDES_RS05860, DDES_RS05845, DDES_RS07450